Glycine, serine and threonine metabolism in Eggerthella sp. CAG:209
Subsystem of 1262875.0 (lanl/friendlyNets), a genome-scale metabolic model of Eggerthella sp. CAG:209. It holds 17 reactions and 18 genes.
The model file names no subsystems; reactions are grouped by the subsystem or pathway that their identifiers have in BiGG, VMH, KEGG or MetaCyc, so a group may be only a fragment of its pathway.

reaction | equation | compartment | EC | gene rule | PMID
rxn00337_c0: ATP:L-aspartate 4-phosphotransferase | ATP + L-Aspartate <-> 4-Phospho-L-aspartate + ADP | cytosol | 2.7.2.4 | CDB33010.1 | -
rxn01643_c0: L-Aspartate-4-semialdehyde:NADP+ oxidoreductase (phosphorylating) | NADPH + H+ + 4-Phospho-L-aspartate -> NADP + Phosphate + L-Aspartate4-semialdehyde | cytosol | 1.2.1.11 | CDB33008.1 | -
rxn01301_c0: L-Homoserine:NAD+ oxidoreductase | L-Homoserine + NAD <-> NADH + H+ + L-Aspartate4-semialdehyde | cytosol | 1.1.1.3 | CDB34246.1 | -
rxn01302_c0: L-Homoserine:NADP+ oxidoreductase | NADP + L-Homoserine <-> NADPH + H+ + L-Aspartate4-semialdehyde | cytosol | 1.1.1.3 | CDB34246.1 | -
rxn00692_c0: 5,10-Methylenetetrahydrofolate:glycine hydroxymethyltransferase | 5-10-Methylenetetrahydrofolate + H2O + Glycine <-> Tetrahydrofolate + L-Serine | cytosol | 2.1.2.1 | CDB33038.1 | -
rxn00165_c0: L-serine ammonia-lyase | L-Serine -> Pyruvate + NH3 | cytosol | 4.2.1.13, 4.3.1.17, 4.3.1.19 | CDB33689.1 or CDB32860.1 | -
rxn01964_c0: L-serine hydro-lyase [adding 1-C-(indol-3-yl)glycerol 3-phosphate; L-tryptophan and glyceraldehyde-3-phosphate-forming] | L-Serine + Indoleglycerol phosphate -> H2O + L-Tryptophan + Glyceraldehyde3-phosphate | cytosol | 4.2.1.20 | CDB34273.1 and CDB34272.1 | -
rxn15167_c0: L-serine hydro-lyase (adding homocysteine; L-cystathionine-forming) | L-Serine + Homocysteine -> H2O + (2R)-2-azaniumyl-4-{[(2R)-2-azaniumyl-2-carboxylatoethyl]sulfanyl}butanoate | cytosol | 4.2.1.22 | - | -
rxn30633_c0: CYSTAGLY-RXN | H2O + (2R)-2-azaniumyl-4-{[(2R)-2-azaniumyl-2-carboxylatoethyl]sulfanyl}butanoate -> NH3 + L-Cysteine + 2-Oxobutyrate | cytosol | - | - | -
rxn01300_c0: ATP:L-homoserine O-phosphotransferase | ATP + L-Homoserine -> O-Phospho-L-homoserine + ADP + H+ | cytosol | 2.7.1.39 | CDB33350.1 or CDB33937.1 | -
rxn01069_c0: O-phospho-L-homoserine phosphate-lyase (adding water;L-threonine-forming) | H2O + O-Phospho-L-homoserine -> Phosphate + L-Threonine | cytosol | 4.2.3.1, 4.2.99.2 | CDB32783.1 | -
rxn00737_c0: L-threonine ammonia-lyase (2-oxobutanoate-forming) | L-Threonine -> 2-Oxobutyrate + NH3 | cytosol | 4.3.1.19 | CDB33689.1 | -
rxn01068_c0: L-Threonine:NAD+ oxidoreductase | NAD + L-Threonine <-> L-2-Amino-acetoacetate + NADH + H+ | cytosol | 1.1.1.103 | CDB33951.1 | -
rxn00420_c0: O-phospho-L-serine phosphohydrolase | phosphoserine + H2O -> Phosphate + L-Serine | cytosol | 3.1.3.3 | CDB33350.1 or CDB33364.1 | -
rxn01101_c0: 3-Phospho-D-glycerate:NAD+ 2-oxidoreductase | NAD + 3-Phosphoglycerate <-> 3-Phosphonooxypyruvate + NADH + H+ | cytosol | 1.1.1.95 | CDB34289.1 or CDB34200.1 or CDB32835.1 | -
rxn02914_c0: 3-Phosphoserine:2-oxoglutarate aminotransferase | 2-Oxoglutarate + phosphoserine <-> L-Glutamate + 3-Phosphonooxypyruvate | cytosol | 2.6.1.52 | CDB33884.1 | -
rxn10770_c0: choline dehydrogenase | Choline + NAD <-> Betaine aldehyde + NADH + H+ | cytosol | 1.1.1.1 | CDB33702.1 | -